A KEGG organism pathway
Organism: Pantoea sp. PSNIH1 (Prokaryotes > Bacteria > Enterobacteria > Pantoea)
Genes are placed on KEGG's reference pathway by orthology. The organism may not use every step.

[Interactions and regulation (reference wiring, genes placed by orthology)]
* Key: -> activation, -| inhibition, => induced expression, =| repressed expression, --- binding, -+- dissociation, ..> indirect effect, -/- lost interaction, ... state change.
* PSNIH1_12335 [cheA] -> PSNIH1_12370 [cheY]; PSNIH1_12365 [cheB]; PSNIH1_09185 [cheV] (phosphorylation)
* PSNIH1_12365 [cheB] -> PSNIH1_03905 [mcp] group (PSNIH1_03905 [mcp], PSNIH1_10700 [mcp], PSNIH1_02785 [mcp], PSNIH1_09180 [mcp], PSNIH1_13660 [mcp], PSNIH1_p00610 [mcp], PSNIH1_p00970 [mcp], PSNIH1_12355 [tsr], PSNIH1_12345 [tsr], PSNIH1_12350 [tsr], PSNIH1_03810 [tsr], PSNIH1_p00915 [tar], PSNIH1_15445 [trg], PSNIH1_p00400 [trg]); PSNIH1_07225 [aer] (demethylation, inhibition)
* PSNIH1_07225 [aer] -> the complex of PSNIH1_12340 [cheW] + PSNIH1_12335 [cheA]
* PSNIH1_03905 [mcp] group -> the complex of PSNIH1_12340 [cheW] + PSNIH1_12335 [cheA]
* PSNIH1_12370 [cheY] ..> the complex of fliN + fliM + fliG
* the complex of fliN + fliM + fliG ..> the complex of PSNIH1_12325 [motA] + PSNIH1_12330 [motB]
* PSNIH1_12360 [cheR] -> PSNIH1_03905 [mcp] group; PSNIH1_07225 [aer] (methylation, inhibition)
* PSNIH1_12375 [cheZ] -| PSNIH1_12370 [cheY] (dephosphorylation)
* fliN -| PSNIH1_12370 [cheY] (dephosphorylation)
* Maltose -> malE
* malE -> PSNIH1_p00915 [tar]
* PSNIH1_p00915 [tar] -> the complex of PSNIH1_12340 [cheW] + PSNIH1_12335 [cheA]
* D-Ribose -> PSNIH1_01950 [rbsB]/PSNIH1_05700 [rbsB]/PSNIH1_15655 [rbsB]
* PSNIH1_01950 [rbsB]/PSNIH1_05700 [rbsB]/PSNIH1_15655 [rbsB] -> PSNIH1_15445 [trg]/PSNIH1_p00400 [trg]
* PSNIH1_15445 [trg]/PSNIH1_p00400 [trg] -> the complex of PSNIH1_12340 [cheW] + PSNIH1_12335 [cheA]
* Dipeptide -> PSNIH1_06150 [dppA]/PSNIH1_13635 [dppA]
* Serine -> PSNIH1_12355 [tsr] group (PSNIH1_12355 [tsr], PSNIH1_12345 [tsr], PSNIH1_12350 [tsr], PSNIH1_03810 [tsr])
* PSNIH1_12355 [tsr] group -> the complex of PSNIH1_12340 [cheW] + PSNIH1_12335 [cheA]
* L-Aspartate -> PSNIH1_p00915 [tar]

[Genes]
* PSNIH1_03905: chemotaxis protein [K03406]
* PSNIH1_10700: chemotaxis protein [K03406]
* PSNIH1_02785: pili assembly chaperone [K03406]
* PSNIH1_09180: chemotaxis protein [K03406]
* PSNIH1_13660: chemotaxis protein [K03406]
* PSNIH1_p00610: chemotaxis protein [K03406]
* PSNIH1_p00970: chemotaxis protein [K03406]
* PSNIH1_12355: chemotaxis protein [K05874]
* PSNIH1_12345: chemotaxis protein [K05874]
* PSNIH1_12350: chemotaxis protein [K05874]
* PSNIH1_03810: chemotaxis protein [K05874]
* PSNIH1_p00915: Tar [K05875]
* PSNIH1_15445: chemotaxis protein [K05876]
* PSNIH1_p00400: Tar [K05876]
* PSNIH1_07225: aerotaxis receptor Aer [K03776]
* malE (PSNIH1_p00770): sugar ABC transporter substrate-binding protein [K10108]
* PSNIH1_01950: LacI family transcriptional regulator [K10439]
* PSNIH1_05700: D-ribose transporter subunit RbsB [K10439]
* PSNIH1_15655: transcriptional regulator [K10439]
* PSNIH1_06150: peptide ABC transporter substrate-binding protein [K12368]
* PSNIH1_13635: peptide ABC transporter substrate-binding protein [K12368]
* PSNIH1_12335: chemotaxis protein CheA [K03407; EC 2.7.13.3]
* PSNIH1_12340: chemotaxis protein CheW [K03408]
* PSNIH1_12370: chemotaxis protein CheY [K03413]
* PSNIH1_12375: chemotaxis protein CheZ [K03414]
* PSNIH1_12365: chemotaxis protein [K03412; EC 3.1.1.61, 3.5.1.44]
* PSNIH1_09185: chemotaxis protein CheV [K03415]
* PSNIH1_12360: chemotaxis protein CheR [K00575; EC 2.1.1.80]
* fliG (PSNIH1_15380): flagellar motor switch protein G [K02410]
* fliM (PSNIH1_15410): flagellar motor switch protein FliM [K02416]
* fliN (PSNIH1_15415): flagellar motor switch protein FliN [K02417]
* PSNIH1_12325: flagellar motor protein MotA [K02556]
* PSNIH1_12330: flagellar motor protein MotB [K02557]

The pathway described above: Bacterial chemotaxis - Pantoea sp. PSNIH1
KEGG pathway pant02030
Class: Cellular Processes > Cell motility
